Pathway: Nitrogen metabolism - Salinibacterium sp. UTAS2018
KEGG pathway sala00910
Organism: Salinibacterium sp. UTAS2018 (Prokaryotes > Bacteria > Actinomycetota > Salinibacterium)
The steps and any description are KEGG's general ones. This genome's genes are matched to them by orthology.
Only part of this genome's gene assignments is listed here.
Class: Metabolism > Energy metabolism

The biological process of the nitrogen cycle is a complex interplay among different microorganisms catalyzing different reactions, where nitrogen is found in various oxidation states ranging from +5 in nitrate to -3 in ammonia. The core nitrogen cycle involves four reduction pathways and two oxidation pathways. Nitrogen fixation is the process of reducing atmospheric molecular nitrogen to ammonia, a biologically useful reduced form incorporated into amino acids and other vital compounds. The ability of fixing atmospheric nitrogen by the nitrogenase enzyme complex is present in restricted prokaryotes (diazotrophs). The other reduction pathways are assimilatory nitrate reduction and dissimilatory nitrate reduction both for conversion to ammonia, and denitrification. Denitrification is a respiration in which nitrate or nitrite is reduced as a terminal electron acceptor under low oxygen or anoxic conditions, producing gaseous nitrogen compounds (N2, NO and N2O) to the atmosphere. The two oxidation pathways are nitrification and anaerobic ammonium oxidation (anammox). Nitrification is the oxidation of ammonia (NH3) with oxygen into nitrite followed by the oxidation of nitrite into nitrate. The first step is performed by ammonia-oxidizing microorganisms (e.g., Nitrosomonas and Nitrosococcus) and the second step by nitrite-oxidizing microorganisms (e.g., Nitrobacter). Anammox is a biochemical process of oxidizing ammonium (NH4+) into dinitrogen gas (N2) using nitrite as an electron acceptor. It occurs in the anammoxosome, a membrane bound compartment inside the cytoplasm, of anammox bacteria (e.g., Planctomycetes).

Reactions:
* Nitrite => Nitric oxide. Nitric oxide + H2O + Ferricytochrome c <=> Nitrite + Ferrocytochrome c + H+ (R00783, EC 1.7.2.1). Catalysed by nitrite reductase (NO-forming): ESZ53_11400.
* Nitrite => Nitric oxide. Nitric oxide + H2O + Oxidized azurin <=> Nitrite + Reduced azurin + H+ (R00785, EC 1.7.2.1). Catalysed by nitrite reductase (NO-forming): ESZ53_11400.
* Ammonia => L-Glutamine. ATP + L-Glutamate + Ammonia <=> ADP + Orthophosphate + L-Glutamine (R00253, EC 6.3.1.2). Catalysed by glutamine synthetase: glnA (ESZ53_03315), ESZ53_03325, ESZ53_13860.
* L-Glutamate <=> Ammonia. L-Glutamate + NADP+ + H2O <=> 2-Oxoglutarate + Ammonia + NADPH + H+ (R00248, EC 1.4.1.13, 1.4.1.4). Catalysed by glutamate dehydrogenase (NADP+): ESZ53_03335; glutamate synthase (NADPH) large chain: gltB (ESZ53_02820); glutamate synthase (NADPH) small chain: ESZ53_02815.
* L-Glutamine => L-Glutamate. 2 L-Glutamate + NADP+ <=> L-Glutamine + 2-Oxoglutarate + NADPH + H+ (R00114, EC 1.4.1.13). Catalysed by glutamate synthase (NADPH) large chain: gltB; glutamate synthase (NADPH) small chain: ESZ53_02815.
* CO2 => HCO3-. HCO3- + H+ <=> CO2 + H2O (R10092, EC 4.2.1.1). Catalysed by carbonic anhydrase: ESZ53_13315.
* Formamide => Ammonia + Formate. Formamide + H2O <=> Formate + Ammonia (R00524, EC 3.5.1.49). Catalysed by formamidase: ESZ53_01585.
* Nitrile => Ammonia. Nitrile + 2 H2O <=> Carboxylate + Ammonia (R00540, EC 3.5.5.1). Catalysed by nitrilase: ESZ53_09115.
